UDP-N-acetyl-D-glucosamine biosynthesis II in Mitsuokella multacida DSM 20544
Subsystem of Generated by homology with MetaCyc database (JunGeng/Microbiota-D3), a genome-scale metabolic model of Mitsuokella multacida DSM 20544. It holds 4 reactions and 6 genes.

- ATP + D-Glucose → ADP + D-glucose-6-phosphate + H+ in the system. glucokinase;alpha-D-glucopyranose 6-kinase;ATP:D-glucose 6-phosphotransferase;hexokinase (EC 2.7.1.1, 2.7.1.2), encoded by MITSMUL_RS04415 [WP_005840305.1] or MITSMUL_RS06745 [WP_005841164.1] or MITSMUL_RS08220 [WP_040636073.1].
- D-glucose-6-phosphate ⇌ beta-D-fructofuranose 6-phosphate in the system. phosphohexose isomerase;phosphoglucose isomerase;glucose-6-phosphate isomerase;Glucose-6-phosphate isomerase;glucose 6-phosphate isomerase (EC 5.3.1.9), encoded by MITSMUL_RS04510 [WP_005840332.1].
- beta-D-fructofuranose 6-phosphate + L-glutamine ⇌ D-Glucosamine phosphate + L-glutamate in the system. glutamine:fructose-6-phosphate amidotransferase;D-glucosamine-6-phosphate synthase;glutaminemdashfructose-6-phosphate transaminase;glucosamine:fructose-6-phosphate aminotransferase;L-glutaminemdashD-fructose-6-phosphate aminotransferase;glucosamine-fructose-6-phosphate aminotransferase (EC 2.6.1.16), encoded by glmS [WP_040635311.1].
- N-acetyl-alpha-D-glucosamine 1-phosphate + H+ + UTP → diphosphate + UDP-N-acetyl-alpha-D-glucosamine in the system. UDP-N-acetylglucosamine pyrophosphorylase;N-acetylglucosamine-1-phosphate uridylyltransferase;N-acetylglucosamine-1-phosphate uridyltransferase;UDP-N-acetylglucosamine diphosphorylase (EC 2.7.7.23), encoded by glmU [WP_005842295.1].